Prokaryote_Universal (emmamglass/reconstructor): FR-900098 and FR-33289 antibiotics biosynthesis
Organism: an organism or community that the file does not name
8 reactions.
The model file names no subsystems; reactions are grouped by the subsystem or pathway that their identifiers have in BiGG, VMH, KEGG or MetaCyc, so a group may be only a fragment of its pathway.

reaction | equation | compartment | EC | gene rule | PMID
2-amino-4-phosphonobutyrate synthase | 2-Oxo-4-phosphonobutanoate + Aminated-Amine-Donors <=> 2-amino-4-phosphonobutanoate + Deaminated-Amine-Donors | cytosol | - | - | -
rxn47210_c | CTP + 2-amino-4-phosphonobutanoate <=> CO2 + PPi + CMP-5'-3-(aminopropyl)phosphonate | cytosol | - | - | -
rxn41149_c | NADPH + O2 + CMP-5'-3-(aminopropyl)phosphonate <=> H2O + NADP + CMP-5'-N-hydroxy-3-(aminopropyl)phosphonate | cytosol | - | - | -
rxn45046_c | Acetyl-CoA + CMP-5'-N-hydroxy-3-(aminopropyl)phosphonate <=> CoA + CMP-5'-3-(N-acetyl-N-hydroxy)aminopropylphosphonate | cytosol | - | - | -
rxn42681_c | H2O + CMP-5'-3-(N-acetyl-N-hydroxy)aminopropylphosphonate <=> CMP + H+ + FR 900098 | cytosol | - | - | -
rxn42372_c | O2 + 2-Oxoglutarate + FR 900098 => CO2 + Succinate + (R)-(3-(acetylhydroxyamino)-2-hydroxypropyl)phosphonate | cytosol | - | - | -
rxn48545_c | H2O + Acetyl-CoA + 3-Phosphonopyruvate => CoA + H+ + (R)-2-(phosphomethyl)malate | cytosol | 2.3.3.19 | - | -
rxn42016_c | (R)-2-(phosphomethyl)malate <=> 3-phosphonomethylmalate | cytosol | - | - | -